bin_29_2_acIII_SEED_model (celawson87/reverseEcology): Exchange and demand reactions
Organism: an organism or community that the file does not name
85 reactions.

Boundary reactions, extracellular_0, both ways: met-L-ala-L; L-Valine; Ala-Leu; Thyminose; Mg; Gly-Cys; Choline; fe3; Citrate; methanesulfonate; K+; Zn2+; Phosphate; Arsenite; Gly-Tyr; Sulfate; L-Lysine; Spermidine; Dulcose; Sulfoacetate; L-Proline; Glycerol-3-phosphate; Cys-Gly; ala-L-glu-L; D-Glucose; gly-asp-L; D-Fructose; hexanesulfonate; Salicin; H2S2O3; Ala-His; Gly-Leu; D-Ribose; ala-L-asp-L; D-Mannitol; Taurine; Sorbitol; Ala-Gln; L-Isoleucine; NH3; L-Arabinose; BET; L-Leucine; Fe(III)dicitrate; Fe2+; Isethionate; Cl-; gly-glu-L; Mn2+; GLUM; Arsenate; ethanesulfonate; Gly-Gln; gly-asn-L; Cd2+; Cytosine; L-Cysteate; Hg2+; butanesulfonate; L-alanylglycine; MOPS; N-Acetyl-D-glucosamine; Thiamin; Na+; Gly-Met; Uracil; Xylose; Cu2+; Pb; Co2+; TRHL; D-Mannose; Sucrose; Gly-Phe; Urea; Putrescine; Maltose; ala-L-Thr-L; gly-pro-L; Allantoin; Ursin; H2O; CO2; O2.

Boundary reactions, cytosol_0, both ways: Biomass.